sedoheptulose bisphosphate bypass in an organism or community that the file does not name
Subsystem of AOryzifermentans (Anna-cell/mimeco), a genome-scale metabolic model of an organism or community that the file does not name. It holds 4 reactions.

1. D-fructose-1,6-bisphosphate D-glyceraldehyde-3-phosphate-lyase (glycerone-phosphate-forming), EC 4.1.2.13, 4.1.2.7
   D-fructose-1,6-bisphosphate <-> Glycerone-phosphate + Glyceraldehyde3-phosphate  (cytosol)
   KEGG R01068; MetaNetX MNXR99459

2. Sedoheptulose 1,7-bisphosphate D-glyceraldehyde-3-phosphate-lyase, EC 4.1.2.13, 4.1.2.7
   Sedoheptulose 1,7-bisphosphate <-> Glycerone-phosphate + D-Erythrose4-phosphate  (cytosol)
   KEGG R01829; MetaNetX MNXR99461

3. D-Fructose 1-phosphate D-glyceraldehyde-3-phosphate-lyase, EC 4.1.2.13, 4.1.2.7
   D-fructose-1-phosphate <-> Glycerone-phosphate + D-Glyceraldehyde  (cytosol)
   KEGG R02568; MetaNetX MNXR99460

4. beta-D-fructose-1,6-bisphosphate D-glyceraldehyde-3-phosphate-lyase (glycerone-phosphate-forming), EC 4.1.2.13, 4.1.2.7
   1,6-di-O-phosphonato-beta-D-fructofuranose <-> Glycerone-phosphate + Glyceraldehyde3-phosphate  (cytosol)